Pathway: Metabolic pathways - Arthrobacter sp. ERGS1:01 (part 6 of 7)
KEGG pathway are01100
Organism: Arthrobacter sp. ERGS1:01 (Prokaryotes > Bacteria > Actinomycetota > Arthrobacter)
The steps and any description are KEGG's general ones. This genome's genes are matched to them by orthology.

## Further reactions
* 1-(5'-Phosphoribosyl)-5-amino-4-imidazolecarboxamide <=> 5-Amino-4-imidazolecarboxyamide. 1-(5'-Phosphoribosyl)-5-amino-4-imidazolecarboxamide + Diphosphate <=> 5-Amino-4-imidazolecarboxyamide + 5-Phospho-alpha-D-ribose 1-diphosphate (R04378, EC 2.4.2.7). Catalysed by adenine phosphoribosyltransferase: AL755_07765.
* Inosine <=> Hypoxanthine. Inosine + H2O <=> Hypoxanthine + D-Ribose (R01770, EC 3.2.2.2). Catalysed by inosine/uridine nucleosidase: rihB (AL755_00800).
* Hypoxanthine <=> Adenine. Adenine + H2O <=> Hypoxanthine + Ammonia (R01244, EC 3.5.4.2). Catalysed by adenine deaminase: AL755_00170.
* Hypoxanthine <=> Deoxyinosine. Deoxyinosine + Orthophosphate <=> Hypoxanthine + 2-Deoxy-D-ribose 1-phosphate (R02748, EC 2.4.2.1). Catalysed by purine-nucleoside phosphorylase: AL755_06320.
* IMP <=> Hypoxanthine. IMP + Diphosphate <=> Hypoxanthine + 5-Phospho-alpha-D-ribose 1-diphosphate (R01132, EC 2.4.2.8). Catalysed by hypoxanthine phosphoribosyltransferase: AL755_00735.
* IMP <=> GMP. IMP + Ammonia + NADP+ <=> GMP + NADPH + H+ (R01134, EC 1.7.1.7). Catalysed by GMP reductase: AL755_16050.
* Dimethylallyl diphosphate <=> tRNA containing 6-isopentenyladenosine. Dimethylallyl diphosphate + tRNA adenine <=> Diphosphate + tRNA containing 6-isopentenyladenosine (R01122, EC 2.5.1.75). Catalysed by tRNA dimethylallyltransferase: AL755_07450.
* 3-Methyl-2-oxobutanoic acid <=> L-Valine. L-Valine + Pyruvate <=> 3-Methyl-2-oxobutanoic acid + L-Alanine (R01215, EC 2.6.1.66). Catalysed by alanine-synthesizing transaminase: AL755_11220, AL755_17430.
* 3-Methyl-2-oxobutanoic acid <=> [Dihydrolipoyllysine-residue (2-methylpropanoyl)transferase] S-(2-methylpropanoyl)dihydrolipoyllysine. 3-Methyl-2-oxobutanoic acid + Enzyme N6-(lipoyl)lysine <=> [Dihydrolipoyllysine-residue (2-methylpropanoyl)transferase] S-(2-methylpropanoyl)dihydrolipoyllysine + CO2 (R01701, EC 1.2.4.4). Catalysed by 2-oxoisovalerate dehydrogenase E1 component subunit alpha: AL755_07105, AL755_19635, AL755_21275; 2-oxoisovalerate dehydrogenase E1 component subunit beta: AL755_07110, AL755_19630, AL755_21270.
* 2-Oxobutanoate <=> 2-(alpha-Hydroxypropyl)thiamine diphosphate. 2-Oxobutanoate + Thiamin diphosphate <=> 2-(alpha-Hydroxypropyl)thiamine diphosphate + CO2 (R10996, EC 1.2.4.4). Catalysed by 2-oxoisovalerate dehydrogenase E1 component subunit alpha: AL755_07105, AL755_19635, AL755_21275; 2-oxoisovalerate dehydrogenase E1 component subunit beta: AL755_07110, AL755_19630, AL755_21270.
* 2-(alpha-Hydroxypropyl)thiamine diphosphate <=> Enzyme N6-(S-propyldihydrolipoyl)lysine. 2-(alpha-Hydroxypropyl)thiamine diphosphate + Enzyme N6-(lipoyl)lysine <=> Enzyme N6-(S-propyldihydrolipoyl)lysine + Thiamin diphosphate (R10997, EC 1.2.4.4). Catalysed by 2-oxoisovalerate dehydrogenase E1 component subunit alpha: AL755_07105, AL755_19635, AL755_21275; 2-oxoisovalerate dehydrogenase E1 component subunit beta: AL755_07110, AL755_19630, AL755_21270.
* (S)-3-Methyl-2-oxopentanoic acid <=> [Dihydrolipoyllysine-residue (2-methylpropanoyl)transferase] S-(2-methylbutanoyl)dihydrolipoyllysine. (S)-3-Methyl-2-oxopentanoic acid + Enzyme N6-(lipoyl)lysine <=> [Dihydrolipoyllysine-residue (2-methylpropanoyl)transferase] S-(2-methylbutanoyl)dihydrolipoyllysine + CO2 (R04225, EC 1.2.4.4). Catalysed by 2-oxoisovalerate dehydrogenase E1 component subunit alpha: AL755_07105, AL755_19635, AL755_21275; 2-oxoisovalerate dehydrogenase E1 component subunit beta: AL755_07110, AL755_19630, AL755_21270.
* (S)-2-Methylbutanoyl-CoA <=> [Dihydrolipoyllysine-residue (2-methylpropanoyl)transferase] S-(2-methylbutanoyl)dihydrolipoyllysine. (S)-2-Methylbutanoyl-CoA + Enzyme N6-(dihydrolipoyl)lysine <=> CoA + [Dihydrolipoyllysine-residue (2-methylpropanoyl)transferase] S-(2-methylbutanoyl)dihydrolipoyllysine (R03174, EC 2.3.1.168). Catalysed by 2-oxoisovalerate dehydrogenase E2 component (dihydrolipoyl transacylase): AL755_19625, AL755_21265.
* alpha-D-Glucose <=> D-Fructose (R00878, EC 5.3.1.5). Catalysed by xylose isomerase: AL755_09855.
* D-Fructose <=> D-Fructose 6-phosphate. ATP + D-Fructose <=> ADP + D-Fructose 6-phosphate (R00760, EC 2.7.1.4). Catalysed by fructokinase: AL755_00540.
* D-Fructose 1-phosphate <=> Glycerone phosphate. D-Fructose 1-phosphate <=> Glycerone phosphate + D-Glyceraldehyde (R02568, EC 4.1.2.13). Catalysed by fructose-bisphosphate aldolase, class II: AL755_01430, AL755_03735, AL755_06740, AL755_17980.
* D-Fructose 1-phosphate <=> D-Fructose 1,6-bisphosphate. ATP + D-Fructose 1-phosphate <=> ADP + D-Fructose 1,6-bisphosphate (R13203, EC 2.7.1.56). Catalysed by 1-phosphofructokinase: AL755_01015.
* D-Fructose <=> D-Fructose 1-phosphate. Protein N(pi)-phospho-L-histidine + D-Fructose <=> Protein histidine + D-Fructose 1-phosphate (R03232, EC 2.7.1.202). Catalysed by fructose PTS system EIIA component: AL755_18260; fructose PTS system EIIBC or EIIC component: AL755_01010.
* alpha-D-Glucose <=> beta-D-Glucose (R01602, EC 5.1.3.3). Catalysed by aldose 1-epimerase: AL755_05675.
* beta-D-Glucose <=> beta-D-Glucose 6-phosphate. ATP + beta-D-Glucose <=> ADP + beta-D-Glucose 6-phosphate (R01600, EC 2.7.1.2). Catalysed by glucokinase: AL755_02355, AL755_05180, AL755_06730, AL755_08155.
* beta-D-Glucose <=> beta-D-Glucose 6-phosphate. Polyphosphate + beta-D-Glucose <=> Polyphosphate + beta-D-Glucose 6-phosphate (R02187, EC 2.7.1.63). Catalysed by polyphosphate glucokinase: AL755_06500, AL755_08340.
* CTP <=> CMP. CTP + H2O <=> CMP + Diphosphate (R00515, EC 3.6.1.-). Catalysed by nucleoside triphosphate pyrophosphatase: AL755_06365.
* CMP <=> Cytidine. CMP + H2O <=> Cytidine + Orthophosphate (R00511, EC 3.1.3.5). Catalysed by 5'-nucleotidase: AL755_01415.
* Cytidine <=> Uridine. Cytidine + H2O <=> Uridine + Ammonia (R01878, EC 3.5.4.5). Catalysed by cytidine deaminase: AL755_05585.
* Uridine <=> Uracil. Uridine + H2O <=> Uracil + D-Ribose (R01080, EC 3.2.2.3). Catalysed by inosine/uridine nucleosidase: rihB.
* CDP <=> CMP. ATP + CMP <=> ADP + CDP (R00512, EC 2.7.4.25). Catalysed by CMP/dCMP kinase: AL755_08040.
* dCTP <=> dUTP. dCTP + H2O <=> dUTP + Ammonia (R02325, EC 3.5.4.13). Catalysed by dCTP deaminase: AL755_20695.
* dUDP <=> dUMP. ATP + dUMP <=> ADP + dUDP (R02098, EC 2.7.4.9). Catalysed by dTMP kinase: AL755_02620.
* Cadaverine <=> 5-Aminopentanal. Cadaverine + H2O + Oxygen <=> 5-Aminopentanal + Ammonia + Hydrogen peroxide (R06740, EC 1.4.3.21). Catalysed by primary-amine oxidase: tynA (AL755_02220), AL755_03955, AL755_05495, AL755_13940, tynA (AL755_14060).
* L-Serine <=> D-Serine (R00589, EC 5.1.1.10). Catalysed by amino-acid racemase: AL755_01450; amino-acid racemase: AL755_09265.
* L-Serine <=> Dehydroalanine. L-Serine <=> Dehydroalanine + H2O (R00590, EC 4.3.1.17). Catalysed by L-serine dehydratase: AL755_16160, AL755_17750.
* L-Serine <=> L-Cysteine. L-Serine + Hydrogen sulfide <=> L-Cysteine + H2O (R00891, EC 4.2.1.22). Catalysed by cystathionine beta-synthase: AL755_19185.
* L-Serine <=> 5,10-Methylenetetrahydromethanopterin. L-Serine + 5,6,7,8-Tetrahydromethanopterin <=> 5,10-Methylenetetrahydromethanopterin + Glycine + H2O (R09099, EC 2.1.2.1). Catalysed by glycine hydroxymethyltransferase: AL755_05470, AL755_17755.
* D-Glycerate <=> 2-Hydroxy-3-oxopropanoate. D-Glycerate + NAD+ <=> 2-Hydroxy-3-oxopropanoate + NADH + H+ (R01745, EC 1.1.1.60). Catalysed by 2-hydroxy-3-oxopropionate reductase: AL755_10450.
* D-Glycerate <=> 2-Hydroxy-3-oxopropanoate. D-Glycerate + NADP+ <=> 2-Hydroxy-3-oxopropanoate + NADPH + H+ (R01747, EC 1.1.1.60). Catalysed by 2-hydroxy-3-oxopropionate reductase: AL755_10450.
* Chitobiose <=> N-Acetyl-D-glucosamine. Chitobiose + H2O <=> 2 N-Acetyl-D-glucosamine (R00022, EC 3.2.1.52). Catalysed by beta-N-acetylhexosaminidase: AL755_05360, AL755_15970, AL755_16165, AL755_16835; hexosaminidase: AL755_05045, AL755_07895, AL755_15120, AL755_20995, AL755_21000.
* Protoporphyrin <=> Magnesium protoporphyrin. ATP + Protoporphyrin + Magnesium cation + H2O <=> ADP + Orthophosphate + Magnesium protoporphyrin + 2 H+ (R03877, EC 6.6.1.1). Catalysed by magnesium chelatase subunit I: AL755_10235.
* Heme <=> Heme O. Heme + H2O + trans,trans-Farnesyl diphosphate <=> Heme O + Diphosphate (R07411, EC 2.5.1.141). Catalysed by heme o synthase: AL755_11430.
* Heme O <=> Heme A. Heme O + H2O + 2 Acceptor <=> Heme A + 2 Reduced acceptor (R07412, EC 1.17.99.9). Catalysed by heme a synthase: AL755_11435.
* Heme <=> Biliverdin. Heme + 6 Reduced ferredoxin + 3 Oxygen + 6 H+ <=> Biliverdin + Fe2+ + CO + 6 Oxidized ferredoxin + 3 H2O (R11579, EC 1.14.15.20). Catalysed by heme oxygenase (biliverdin-producing, ferredoxin): AL755_21125.
* Hydroxyproline <=> L-1-Pyrroline-3-hydroxy-5-carboxylate. Hydroxyproline + NAD+ <=> L-1-Pyrroline-3-hydroxy-5-carboxylate + NADH + H+ (R03291, EC 1.5.1.2). Catalysed by pyrroline-5-carboxylate reductase: AL755_19970.
* Hydroxyproline <=> L-1-Pyrroline-3-hydroxy-5-carboxylate. Hydroxyproline + NADP+ <=> L-1-Pyrroline-3-hydroxy-5-carboxylate + NADPH + H+ (R03293, EC 1.5.1.2). Catalysed by pyrroline-5-carboxylate reductase: AL755_19970.
* L-Proline <=> D-Proline (R01255, EC 5.1.1.4). Catalysed by proline racemase: AL755_00475, AL755_00495.
* alpha-D-Ribose 1-phosphate <=> D-Ribose 5-phosphate (R01057, EC 5.4.2.2). Catalysed by phosphoglucomutase: AL755_00640.
* UMP <=> UTP. UTP + H2O <=> UMP + Diphosphate (R00662, EC 3.6.1.-). Catalysed by nucleoside triphosphate pyrophosphatase: AL755_06365.
* UMP <=> Uridine. UMP + H2O <=> Uridine + Orthophosphate (R00963, EC 3.1.3.5). Catalysed by 5'-nucleotidase: AL755_01415.
* UMP <=> Uracil. UMP + Diphosphate <=> Uracil + 5-Phospho-alpha-D-ribose 1-diphosphate (R00966, EC 2.4.2.9). Catalysed by uracil phosphoribosyltransferase: AL755_02305; pyrimidine operon attenuation protein / uracil phosphoribosyltransferase: AL755_12415.
* Thiamin diphosphate <=> Thiamin monophosphate. Thiamin diphosphate + H2O <=> Thiamin monophosphate + Orthophosphate (R00615, EC 3.6.1.-). Catalysed by ribosome biogenesis GTPase / thiamine phosphate phosphatase: AL755_16100.
* Thiamin diphosphate <=> Thiamin triphosphate. Thiamin diphosphate + ADP <=> Thiamin triphosphate + AMP (R11319, EC 2.7.4.3). Catalysed by adenylate kinase: AL755_18650.
* 1-Phosphatidyl-D-myo-inositol <=> Inositol 1-phosphate. 1-Phosphatidyl-D-myo-inositol + H2O <=> Inositol 1-phosphate + 1,2-Diacyl-sn-glycerol (R03332, EC 3.1.4.3). Catalysed by phospholipase C: AL755_13850, AL755_13895.
* Inositol 1-phosphate <=> myo-Inositol. Inositol 1-phosphate + H2O <=> myo-Inositol + Orthophosphate (R01185, EC 3.1.3.25). Catalysed by myo-inositol-1(or 4)-monophosphatase: AL755_04815, AL755_06585.
* Menaquinone <=> Menaquinol. Menaquinone + H+ + NADH <=> Menaquinol + NAD+ (R02964, EC 1.6.5.2). Catalysed by NAD(P)H dehydrogenase (quinone): AL755_04935, AL755_13675.
* 2-Polyprenyl-6-methoxy-1,4-benzoquinone <=> 2-Polyprenyl-3-methyl-6-methoxy-1,4-benzoquinone. 2-Polyprenyl-6-methoxy-1,4-benzoquinone + S-Adenosyl-L-methionine <=> 2-Polyprenyl-3-methyl-6-methoxy-1,4-benzoquinone + S-Adenosyl-L-homocysteine (R08774). Catalysed by demethylmenaquinone methyltransferase / 2-methoxy-6-polyprenyl-1,4-benzoquinol methylase: AL755_19565.
* Links Ubiquinol and Ubiquinone. 2 Ubiquinol + Oxygen + 4 H+ <=> 2 Ubiquinone + 2 H2O + 4 H+ (R11325, EC 7.1.1.7). Catalysed by cytochrome bd ubiquinol oxidase subunit I: AL755_08740; cytochrome bd ubiquinol oxidase subunit II: AL755_08745.
* meso-2,6-Diaminoheptanedioate <=> UDP-N-acetylmuramoyl-L-alanyl-gamma-D-glutamyl-meso-2,6-diaminopimelate. ATP + UDP-N-acetylmuramoyl-L-alanyl-D-glutamate + meso-2,6-Diaminoheptanedioate <=> ADP + Orthophosphate + UDP-N-acetylmuramoyl-L-alanyl-gamma-D-glutamyl-meso-2,6-diaminopimelate (R02788, EC 6.3.2.13). Catalysed by UDP-N-acetylmuramoyl-L-alanyl-D-glutamate--2,6-diaminopimelate ligase: AL755_08235.
* UDP-N-acetylmuramoyl-L-alanyl-gamma-D-glutamyl-meso-2,6-diaminopimelate <=> UDP-N-acetylmuramoyl-L-alanyl-D-glutamyl-6-carboxy-L-lysyl-D-alanyl-D-alanine. ATP + UDP-N-acetylmuramoyl-L-alanyl-gamma-D-glutamyl-meso-2,6-diaminopimelate + D-Alanyl-D-alanine <=> ADP + Orthophosphate + UDP-N-acetylmuramoyl-L-alanyl-D-glutamyl-6-carboxy-L-lysyl-D-alanyl-D-alanine (R04617, EC 6.3.2.10). Catalysed by UDP-N-acetylmuramoyl-tripeptide--D-alanyl-D-alanine ligase: AL755_08240.
* UDP-N-acetylmuramoyl-L-alanyl-D-glutamyl-6-carboxy-L-lysyl-D-alanyl-D-alanine <=> Undecaprenyl-diphospho-N-acetylmuramoyl-L-alanyl-D-glutamyl-meso-2,6-diaminopimeloyl-D-alanyl-D-alanine. UDP-N-acetylmuramoyl-L-alanyl-D-glutamyl-6-carboxy-L-lysyl-D-alanyl-D-alanine + di-trans,poly-cis-Undecaprenyl phosphate <=> UMP + Undecaprenyl-diphospho-N-acetylmuramoyl-L-alanyl-D-glutamyl-meso-2,6-diaminopimeloyl-D-alanyl-D-alanine (R05630, EC 2.7.8.13). Catalysed by phospho-N-acetylmuramoyl-pentapeptide-transferase: AL755_08245.
* Undecaprenyl-diphospho-N-acetylmuramoyl-L-alanyl-D-glutamyl-meso-2,6-diaminopimeloyl-D-alanyl-D-alanine <=> Undecaprenyl-diphospho-N-acetylmuramoyl-(N-acetylglucosamine)-L-alanyl-D-glutamyl-meso-2,6-diaminopimeloyl-D-alanyl-D-alanine. Undecaprenyl-diphospho-N-acetylmuramoyl-L-alanyl-D-glutamyl-meso-2,6-diaminopimeloyl-D-alanyl-D-alanine + UDP-N-acetyl-alpha-D-glucosamine <=> Undecaprenyl-diphospho-N-acetylmuramoyl-(N-acetylglucosamine)-L-alanyl-D-glutamyl-meso-2,6-diaminopimeloyl-D-alanyl-D-alanine + UDP (R05032, EC 2.4.1.227). Catalysed by UDP-N-acetylglucosamine--N-acetylmuramyl-(pentapeptide) pyrophosphoryl-undecaprenol N-acetylglucosamine transferase: AL755_08260, AL755_12745.
* Sucrose <=> D-Glucose + D-Fructose. Sucrose + H2O <=> D-Fructose + D-Glucose (R00801, EC 3.2.1.20, 3.2.1.26). Catalysed by alpha-glucosidase: AL755_02780, AL755_06505, AL755_18515; beta-fructofuranosidase: AL755_09910, AL755_20615.
* alpha,alpha-Trehalose <=> D-Glucose. alpha,alpha-Trehalose + H2O <=> 2 D-Glucose (R00010, EC 3.2.1.28). Catalysed by alpha,alpha-trehalase: AL755_13450.
* alpha,alpha-Trehalose <=> D-Glucose. alpha,alpha-Trehalose + Orthophosphate <=> D-Glucose + beta-D-Glucose 1-phosphate (R02727, EC 2.4.1.64). Catalysed by alpha,alpha-trehalose phosphorylase: AL755_21330.
* UDP-glucose <=> alpha,alpha'-Trehalose 6-phosphate. UDP-glucose + alpha-D-Glucose 6-phosphate <=> UDP + alpha,alpha'-Trehalose 6-phosphate (R02737, EC 2.4.1.15). Catalysed by trehalose 6-phosphate synthase: AL755_02805.
* Cellobiose <=> D-Glucose. Cellobiose + H2O <=> 2 D-Glucose (R00306, EC 3.2.1.21). Catalysed by beta-glucosidase: AL755_01155, AL755_02400, AL755_02405, AL755_04145, AL755_21640; beta-glucosidase: AL755_04155, AL755_18765.
* Cellodextrin <=> Cellobiose. Cellodextrin + (n-2) H2O <=> (n-2) D-Glucose + Cellobiose (R02887, EC 3.2.1.21). Catalysed by beta-glucosidase: AL755_01155, AL755_02400, AL755_02405, AL755_04145, AL755_21640; beta-glucosidase: AL755_04155, AL755_18765.
* beta-D-Glucoside <=> D-Glucose. beta-D-Glucoside + H2O <=> D-Glucose + ROH (R03527, EC 3.2.1.21). Catalysed by beta-glucosidase: AL755_01155, AL755_02400, AL755_02405, AL755_04145, AL755_21640; beta-glucosidase: AL755_04155, AL755_18765.
* D-Glucuronolactone <=> D-Glucarate. D-Glucuronolactone + NAD+ + 2 H2O <=> D-Glucarate + NADH + H+ (R02957, EC 1.2.1.3). Catalysed by aldehyde dehydrogenase (NAD+): AL755_04085, AL755_12735.
* 2,5-Dioxopentanoate <=> 2-Oxoglutarate. 2,5-Dioxopentanoate + NAD+ + H2O <=> 2-Oxoglutarate + NADH + H+ (R11768, EC 1.2.1.-). Catalysed by alpha-ketoglutaric semialdehyde dehydrogenase: AL755_01400, AL755_13715.
* 5-Dehydro-4-deoxy-D-glucarate <=> 2-Hydroxy-3-oxopropanoate. 5-Dehydro-4-deoxy-D-glucarate <=> Pyruvate + 2-Hydroxy-3-oxopropanoate (R02754, EC 4.1.2.20). Catalysed by 2-dehydro-3-deoxyglucarate aldolase: AL755_04320.
* L-Xylulose <=> L-Xylulose 1-phosphate. ATP + L-Xylulose <=> ADP + L-Xylulose 1-phosphate (R01902, EC 2.7.1.5). Catalysed by rhamnulokinase: AL755_10335.
* O-Succinyl-L-homoserine <=> 2-Oxobutanoate. O-Succinyl-L-homoserine + H2O <=> 2-Oxobutanoate + Succinate + Ammonia (R00999, EC 2.5.1.48). Catalysed by cystathionine gamma-synthase: AL755_02625, AL755_19180.
* O-Succinyl-L-homoserine <=> L-Homocysteine. O-Succinyl-L-homoserine + Hydrogen sulfide <=> L-Homocysteine + Succinate (R01288, EC 2.5.1.48, 2.5.1.-). Catalysed by cystathionine gamma-synthase: AL755_02625, AL755_19180; O-succinylhomoserine sulfhydrylase: AL755_20600.
* Indole-3-acetaldehyde <=> Indole-3-acetate. Indole-3-acetaldehyde + NAD+ + H2O <=> Indole-3-acetate + NADH + H+ (R02678, EC 1.2.1.3). Catalysed by aldehyde dehydrogenase (NAD+): AL755_04085, AL755_12735.
* (Indol-3-yl)acetamide <=> Indole-3-acetate. (Indol-3-yl)acetamide + H2O <=> Indole-3-acetate + Ammonia (R03096, EC 3.5.1.4). Catalysed by amidase: AL755_00840.
* Phenylacetyl-CoA <=> Phenylacetic acid. Phenylacetyl-CoA + H2O <=> Phenylacetic acid + CoA (R09840, EC 3.1.2.-). Catalysed by acyl-CoA thioesterase: AL755_19690.
* L-Formylkynurenine <=> Formylanthranilate. L-Formylkynurenine + H2O <=> Formylanthranilate + L-Alanine (R03936, EC 3.7.1.3). Catalysed by kynureninase: AL755_01645, AL755_03250, AL755_03980.
* Anthranilate <=> L-Kynurenine. L-Kynurenine + H2O <=> Anthranilate + L-Alanine (R00987, EC 3.7.1.3). Catalysed by kynureninase: AL755_01645, AL755_03250, AL755_03980.
* Nicotinate D-ribonucleotide <=> Nicotinate. Nicotinate D-ribonucleotide + Diphosphate + ADP + Orthophosphate <=> Nicotinate + 5-Phospho-alpha-D-ribose 1-diphosphate + ATP + H2O + H+ (R01724, EC 6.3.4.21). Catalysed by nicotinate phosphoribosyltransferase: AL755_15565.
* Nicotinate <=> Nicotinamide. Nicotinamide + H2O <=> Nicotinate + Ammonia (R01268, EC 3.5.1.19). Catalysed by nicotinamidase/pyrazinamidase: AL755_15570.
* Nicotinate D-ribonucleotide <=> Deamino-NAD+. Deamino-NAD+ + H2O <=> AMP + Nicotinate D-ribonucleotide (R03004, EC 3.6.1.22). Catalysed by NAD+ diphosphatase: AL755_16780.
* Nicotinate D-ribonucleotide <=> Nicotinate D-ribonucleoside. Nicotinate D-ribonucleotide + H2O <=> Nicotinate D-ribonucleoside + Orthophosphate (R03346, EC 3.1.3.5). Catalysed by 5'-nucleotidase: AL755_01415.
* Nicotinate D-ribonucleoside <=> Nicotinate. Nicotinate D-ribonucleoside + Orthophosphate <=> Nicotinate + alpha-D-Ribose 1-phosphate + H+ (R02295, EC 2.4.2.1). Catalysed by purine-nucleoside phosphorylase: AL755_06320.
* dGDP <=> dGTP. dGTP + Pyruvate <=> dGDP + Phosphoenolpyruvate (R01858, EC 2.7.1.40). Catalysed by pyruvate kinase: AL755_09210.
* dGDP <=> dGMP. ATP + dGMP <=> ADP + dGDP (R02090, EC 2.7.4.8). Catalysed by guanylate kinase: AL755_12375.
* dCDP <=> dCMP. ATP + dCMP <=> ADP + dCDP (R01665, EC 2.7.4.25). Catalysed by CMP/dCMP kinase: AL755_08040.
* Links Enzyme N6-(lipoyl)lysine + 4-Methyl-2-oxopentanoate and [Dihydrolipoyllysine-residue (2-methylpropanoyl)transferase] S-(3-methylbutanoyl)dihydrolipoyllysine. 4-Methyl-2-oxopentanoate + Enzyme N6-(lipoyl)lysine <=> [Dihydrolipoyllysine-residue (2-methylpropanoyl)transferase] S-(3-methylbutanoyl)dihydrolipoyllysine + CO2 (R01702, EC 1.2.4.4). Catalysed by 2-oxoisovalerate dehydrogenase E1 component subunit alpha: AL755_07105, AL755_19635, AL755_21275; 2-oxoisovalerate dehydrogenase E1 component subunit beta: AL755_07110, AL755_19630, AL755_21270.
* L-Alanine <=> Pyruvate. L-Alanine + NAD+ + H2O <=> Pyruvate + Ammonia + NADH + H+ (R00396, EC 1.4.1.1). Catalysed by alanine dehydrogenase: AL755_21230.
* L-Alanine <=> D-Alanine (R00401, EC 5.1.1.1). Catalysed by alanine racemase: AL755_05450, AL755_18460.
* 4-Guanidinobutanamide <=> 4-Guanidinobutanoate. 4-Guanidinobutanamide + H2O <=> 4-Guanidinobutanoate + Ammonia (R03180, EC 3.5.1.4). Catalysed by amidase: AL755_00840.
* L-Arginine <=> D-Arginine (R00567, EC 5.1.1.10). Catalysed by amino-acid racemase: AL755_01450; amino-acid racemase: AL755_09265.
* 5-Guanidino-2-oxopentanoate <=> 4-Guanidinobutanal. 5-Guanidino-2-oxopentanoate <=> 4-Guanidinobutanal + CO2 (R03178, EC 4.1.1.75). Catalysed by 5-guanidino-2-oxopentanoate decarboxylase: AL755_01895.
* Indole <=> L-Tryptophan. L-Serine + Indole <=> L-Tryptophan + H2O (R00674, EC 4.2.1.20). Catalysed by tryptophan synthase alpha chain: AL755_09180; tryptophan synthase beta chain: AL755_09175.
* Pyridoxamine phosphate <=> Pyridoxamine. ATP + Pyridoxamine <=> ADP + Pyridoxamine phosphate (R02493, EC 2.7.1.35). Catalysed by pyridoxine kinase: AL755_00975.
* D-Gluconic acid <=> 6-Phospho-D-gluconate. ATP + D-Gluconic acid <=> ADP + 6-Phospho-D-gluconate (R01737, EC 2.7.1.12). Catalysed by gluconokinase: AL755_15965, AL755_15975.
* O-Phospho-L-serine <=> L-Cysteine. O-Phospho-L-serine + Hydrogen sulfide <=> L-Cysteine + Orthophosphate (R07274, EC 2.5.1.47). Catalysed by cysteine synthase: AL755_14400, AL755_15910.
* 3-Hydroxy-9,10-secoandrosta-1,3,5(10)-triene-9,17-dione <=> 3,4-Dihydroxy-9,10-secoandrosta-1,3,5(10)-triene-9,17-dione. 3-Hydroxy-9,10-secoandrosta-1,3,5(10)-triene-9,17-dione + Reduced FMN + Oxygen <=> 3,4-Dihydroxy-9,10-secoandrosta-1,3,5(10)-triene-9,17-dione + FMN + H2O (R09819, EC 1.14.14.12). Catalysed by 3-hydroxy-9,10-secoandrosta-1,3,5(10)-triene-9,17-dione monooxygenase reductase component: AL755_14705.
* Thymine <=> Thymidine. Thymidine + Orthophosphate <=> Thymine + 2-Deoxy-D-ribose 1-phosphate (R01570, EC 2.4.2.4). Catalysed by thymidine phosphorylase: AL755_05590.
* Thymidine <=> dTMP. ATP + Thymidine <=> ADP + dTMP (R01567, EC 2.7.1.21). Catalysed by thymidine kinase: AL755_01360.
* dTTP <=> dTMP. dTTP + H2O <=> dTMP + Diphosphate (R11323, EC 3.6.1.-). Catalysed by nucleoside triphosphate pyrophosphatase: AL755_06365.
* Thymidine <=> dTMP. dTMP + H2O <=> Thymidine + Orthophosphate (R01569, EC 3.1.3.5). Catalysed by 5'-nucleotidase: AL755_01415.
* 7,8-Diaminononanoate <=> 8-Amino-7-(carboxyamino)nonanoate. 7,8-Diaminononanoate + CO2 <=> 8-Amino-7-(carboxyamino)nonanoate (R12933, EC 6.3.3.3). Catalysed by dethiobiotin synthetase: AL755_17500.
* 3-Hydroxypimeloyl-CoA <=> 3-Oxopimeloyl-CoA. 3-Hydroxypimeloyl-CoA + NAD+ <=> 3-Oxopimeloyl-CoA + NADH + H+ (R05305, EC 1.1.1.35). Catalysed by 3-hydroxyacyl-CoA dehydrogenase / enoyl-CoA hydratase / 3-hydroxybutyryl-CoA epimerase: AL755_16700.
* 3-Oxopimeloyl-CoA <=> Glutaryl-CoA. 3-Oxopimeloyl-CoA + CoA <=> Glutaryl-CoA + Acetyl-CoA (R05586, EC 2.3.1.16). Catalysed by acetyl-CoA acyltransferase: AL755_08930, AL755_09680.
* Biotin <=> Biotinyl-5'-AMP. ATP + Biotin <=> Diphosphate + Biotinyl-5'-AMP (R01074, EC 6.3.4.15). Catalysed by BirA family transcriptional regulator, biotin operon repressor / biotin---[acetyl-CoA-carboxylase] ligase: AL755_06450.
* Biotinyl-5'-AMP <=> Holo-[carboxylase]. Biotinyl-5'-AMP + Apo-[carboxylase] <=> AMP + Holo-[carboxylase] (R05145, EC 6.3.4.15). Catalysed by BirA family transcriptional regulator, biotin operon repressor / biotin---[acetyl-CoA-carboxylase] ligase: AL755_06450.
* (S)-Allantoin <=> (R)(-)-Allantoin (R03925, EC 5.1.99.3). Catalysed by allantoin racemase: AL755_10720.
* (S)-Ureidoglycine <=> (S)-Ureidoglycolate. (S)-Ureidoglycine + H2O <=> (S)-Ureidoglycolate + Ammonia (R05554, EC 3.5.3.26). Catalysed by (S)-ureidoglycine aminohydrolase: AL755_10465.
* (S)-Ureidoglycolate <=> Urea. (S)-Ureidoglycolate <=> Glyoxylate + Urea (R00776, EC 4.3.2.3). Catalysed by ureidoglycolate lyase: AL755_18000.
* Urea <=> HCO3-. Urea + 2 H2O <=> HCO3- + 2 Ammonia (R13420, EC 3.5.1.5). Catalysed by urease subunit alpha: ureC (AL755_11060); urease subunit beta: AL755_11055; urease subunit gamma: AL755_11050.
* HCO3- <=> CO2. HCO3- + H+ <=> CO2 + H2O (R10092, EC 4.2.1.1). Catalysed by carbonic anhydrase: AL755_05770.
* ADP-glucose <=> alpha-Maltose 1-phosphate. ADP-glucose + D-Glucose 1-phosphate <=> ADP + alpha-Maltose 1-phosphate (R11530, EC 2.4.1.342). Catalysed by alpha-maltose-1-phosphate synthase: AL755_11635.
* alpha-Maltose 1-phosphate <=> Amylose. alpha-Maltose 1-phosphate + Amylose(n) <=> Orthophosphate + Amylose(n+2) (R09994, EC 2.4.99.16). Catalysed by starch synthase (maltosyl-transferring): AL755_02710.
* Maltose <=> D-Glucose. Maltose + H2O <=> 2 D-Glucose (R00028, EC 3.2.1.20). Catalysed by alpha-glucosidase: AL755_02780, AL755_06505, AL755_18515.
* 4a-Hydroxytetrahydrobiopterin <=> Dihydrobiopterin. 4a-Hydroxytetrahydrobiopterin <=> Dihydrobiopterin + H2O (R04734, EC 4.2.1.96). Catalysed by 4a-hydroxytetrahydrobiopterin dehydratase: AL755_16920.
* Tetrahydrobiopterin <=> 7,8-Dihydrobiopterin. Tetrahydrobiopterin + NADP+ <=> 7,8-Dihydrobiopterin + NADPH + H+ (R11765, EC 1.5.1.3). Catalysed by dihydrofolate reductase: AL755_18965.
* Naringenin <=> Naringenin 7-O-beta-D-glucoside. Naringenin 7-O-beta-D-glucoside + H2O <=> Naringenin + beta-D-Glucose (R13081, EC 3.2.1.21). Catalysed by beta-glucosidase: AL755_01155, AL755_02400, AL755_02405, AL755_04145, AL755_21640; beta-glucosidase: AL755_04155, AL755_18765.
* Tyramine <=> 4-Hydroxyphenylacetaldehyde. Tyramine + H2O + Oxygen <=> 4-Hydroxyphenylacetaldehyde + Ammonia + Hydrogen peroxide (R02382, EC 1.4.3.21). Catalysed by primary-amine oxidase: tynA, AL755_03955, AL755_05495, AL755_13940.
* L-2,4-Diaminobutanoate <=> 1,3-Diaminopropane. L-2,4-Diaminobutanoate <=> 1,3-Diaminopropane + CO2 (R07650, EC 4.1.1.86). Catalysed by L-2,4-diaminobutyrate decarboxylase: AL755_07960.
* 1,3-Diaminopropane <=> 3-Aminopropanal. 1,3-Diaminopropane + Oxygen + H2O <=> 3-Aminopropanal + Ammonia + Hydrogen peroxide (R03139, EC 1.4.3.21). Catalysed by primary-amine oxidase: tynA, AL755_03955, AL755_05495, AL755_13940.
* (S)-4-Hydroxymandelonitrile <=> Dhurrin. Dhurrin + H2O <=> (S)-4-Hydroxymandelonitrile + beta-D-Glucose (R10035, EC 3.2.1.21). Catalysed by beta-glucosidase: AL755_01155, AL755_02400, AL755_02405, AL755_04145, AL755_21640; beta-glucosidase: AL755_04155, AL755_18765.
* Galactosylceramide <=> GM4. Galactosylceramide + N-Acetylneuraminate <=> GM4 + H2O (R04018, EC 3.2.1.18). Catalysed by sialidase-1: AL755_01530, AL755_20445.
* Galactosylceramide <=> Sulfatide. Sulfatide + H2O <=> Galactosylceramide + Sulfate (R04856, EC 3.1.6.1). Catalysed by arylsulfatase: AL755_08370.
* Reduced FMN <=> FMN. Reduced FMN + NADP+ <=> FMN + NADPH + H+ (R05706, EC 1.5.1.38). Catalysed by FMN reductase: AL755_14700.
* 2-Hydroxyhepta-2,4-dienedioate <=> 2,4-Dihydroxyhept-2-enedioate. 2-Hydroxyhepta-2,4-dienedioate + H2O <=> 2,4-Dihydroxyhept-2-enedioate (R06897, EC 4.2.1.-). Catalysed by 2-oxo-hept-3-ene-1,7-dioate hydratase: AL755_14135.
* 2-Oxohept-3-enedioate <=> 2,4-Dihydroxyhept-2-enedioate. 2-Oxohept-3-enedioate + H2O <=> 2,4-Dihydroxyhept-2-enedioate (R04132, EC 4.2.1.-). Catalysed by 2-oxo-hept-3-ene-1,7-dioate hydratase: AL755_14135.
* Trimethylamine <=> Trimethylamine N-oxide. Trimethylamine + NADPH + H+ + Oxygen <=> Trimethylamine N-oxide + NADP+ + H2O (R05623, EC 1.14.13.148). Catalysed by trimethylamine monooxygenase: AL755_14080.
* Dopamine <=> 3,4-Dihydroxyphenylacetaldehyde. Dopamine + H2O + Oxygen <=> 3,4-Dihydroxyphenylacetaldehyde + Ammonia + Hydrogen peroxide (R04300, EC 1.4.3.21). Catalysed by primary-amine oxidase: tynA, AL755_03955, AL755_05495, AL755_13940.
* 5-Oxoproline <=> L-Glutamate. ATP + 5-Oxoproline + 2 H2O <=> ADP + Orthophosphate + L-Glutamate (R00251, EC 3.5.2.9). Catalysed by 5-oxoprolinase (ATP-hydrolysing) subunit A: AL755_17565; 5-oxoprolinase (ATP-hydrolysing) subunit B: AL755_21165; 5-oxoprolinase (ATP-hydrolysing) subunit C: AL755_21170.
* Propanoate <=> Propanoyl-CoA. ATP + Propanoate + CoA <=> AMP + Diphosphate + Propanoyl-CoA (R00925, EC 6.2.1.1). Catalysed by acetyl-CoA synthetase: AL755_16135, AL755_20215.
* Propanoate <=> Propanoyl phosphate. ATP + Propanoate <=> ADP + Propanoyl phosphate (R01353, EC 2.7.2.1). Catalysed by acetate kinase: AL755_19750.
* D-Tagatose 6-phosphate <=> D-Tagatose 1,6-bisphosphate. D-Tagatose 6-phosphate + ATP <=> D-Tagatose 1,6-bisphosphate + ADP (R03236, EC 2.7.1.11). Catalysed by ATP-dependent phosphofructokinase / diphosphate-dependent phosphofructokinase: AL755_18885.
* myo-Inositol 4-phosphate <=> myo-Inositol. myo-Inositol 4-phosphate + H2O <=> myo-Inositol + Orthophosphate (R01186, EC 3.1.3.25). Catalysed by myo-inositol-1(or 4)-monophosphatase: AL755_04815, AL755_06585.
* Glycerone <=> Glycerone phosphate. Phosphoenolpyruvate + Glycerone <=> Pyruvate + Glycerone phosphate (R01012, EC 2.7.1.121). Catalysed by phosphoenolpyruvate---glycerone phosphotransferase subunit DhaK: AL755_00880; phosphoenolpyruvate---glycerone phosphotransferase subunit DhaL: AL755_00885; phosphoenolpyruvate---glycerone phosphotransferase subunit DhaM: AL755_00890.
* Agmatine <=> N-Carbamoylputrescine. Agmatine + H2O <=> N-Carbamoylputrescine + Ammonia (R01416, EC 3.5.3.12). Catalysed by agmatine deiminase: AL755_00825, AL755_19455.
* Putrescine <=> 4-Aminobutyraldehyde. Putrescine + Oxygen + H2O <=> 4-Aminobutyraldehyde + Ammonia + Hydrogen peroxide (R01151, EC 1.4.3.10). Catalysed by putrescine oxidase: AL755_00440.
* 4-Aminobutyraldehyde <=> 4-Aminobutanoate. 4-Aminobutyraldehyde + NADP+ + H2O <=> 4-Aminobutanoate + NADPH + H+ (R01986, EC 1.2.1.3). Catalysed by aldehyde dehydrogenase (NAD+): AL755_04085, AL755_12735.
* 4-Aminobutyraldehyde <=> 4-Aminobutanoate. 4-Aminobutyraldehyde + NAD+ + H2O <=> 4-Aminobutanoate + NADH + H+ (R02549, EC 1.2.1.19, 1.2.1.3). Catalysed by aldehyde dehydrogenase (NAD+): AL755_04085, AL755_12735; aminobutyraldehyde dehydrogenase: AL755_17810.
* N-Methylputrescine <=> 1-Methylpyrrolinium. N-Methylputrescine + Oxygen + H+ <=> 1-Methylpyrrolinium + Hydrogen peroxide + Ammonia (R04027, EC 1.4.3.21). Catalysed by primary-amine oxidase: tynA, AL755_03955, AL755_05495, AL755_13940.
* L-Glutamate 5-semialdehyde <=> L-Glutamate. L-Glutamate 5-semialdehyde + NAD+ + H2O <=> L-Glutamate + NADH + H+ (R00245, EC 1.2.1.88). Catalysed by RHH-type transcriptional regulator, proline utilization regulon repressor / proline dehydrogenase / delta 1-pyrroline-5-carboxylate dehydrogenase: AL755_19200.
* Parapyruvate <=> Pyruvate. Parapyruvate <=> 2 Pyruvate (R00008, EC 4.1.3.17). Catalysed by 4-hydroxy-4-methyl-2-oxoglutarate aldolase: AL755_21150.
* UDP-L-arabinose <=> UDP-L-arabinofuranose (R09009, EC 5.4.99.9). Catalysed by UDP-galactopyranose mutase: AL755_16350.
* Raffinose <=> Sucrose. Raffinose + H2O <=> D-Galactose + Sucrose (R01103, EC 3.2.1.22). Catalysed by alpha-galactosidase: AL755_09715, AL755_18495.
* Raffinose <=> Melibiose. Raffinose + H2O <=> Melibiose + D-Fructose (R02410, EC 3.2.1.26). Catalysed by beta-fructofuranosidase: AL755_09910, AL755_20615.
